One subsystem of AGORA2 Escherichia coli M718, a genome-scale metabolic model of Escherichia coli M718, version 2.01: 3 reactions and 2 genes.

reaction | equation | compartment | EC | gene rule | PMID
3-Hydroxy-OPC4-CoA :NAD+ Oxidoreductase | 3-Hydroxy-OPC4-CoA + NAD+ ⇌ 3-Oxo-OPC4-CoA + H+ + NADH | cytosol | - | ECJG_RS10895 or ECJG_RS02895 | -
3-Hydroxy-OPC6-CoA:NAD+ Oxidoreductase | 3-Hydroxy-OPC6-CoA + NAD+ ⇌ 3-Oxo-OPC6-CoA + H+ + NADH | cytosol | - | ECJG_RS10895 or ECJG_RS02895 | -
3-Hydroxy-OPC8-CoA:NAD+ Oxidoreductase | 3-Hydroxy-OPC8-CoA + NAD+ ⇌ 3-Oxo-OPC8-CoA + H+ + NADH | cytosol | - | ECJG_RS10895 or ECJG_RS02895 | -

Genes: ECJG_RS10895, ECJG_RS02895

Subsystem: Fatty acid biosynthesis